2702.511 (emmamglass/bacterialvaginosis_interactions): genome-scale metabolic model of Gardnerella vaginalis
File 2702.511.sbml in the GitHub repository emmamglass/bacterialvaginosis_interactions.

The model has 718 reactions, 781 metabolites and 337 genes. Metabolites by compartment: cytosol 709, extracellular 72.
The model file names no subsystems; reactions are grouped by the subsystem or pathway that their identifiers have in BiGG, VMH, KEGG or MetaCyc, so a group may be only a fragment of its pathway.

Subsystems (reactions, genes):
- Reactions with no subsystem: 89, 37
- Exchange and demand reactions: 73, 0
- Transport: 63, 0
- Purine metabolism: 56, 46
- Fatty acid biosynthesis: 33, 5
- Pyrimidine metabolism: 32, 32
- Metabolism of xenobiotics by cytochrome P450: 20, 2
- Glycolysis / Gluconeogenesis: 17, 22
- Cysteine and methionine metabolism: 15, 17
- Phenylalanine, tyrosine and tryptophan biosynthesis: 14, 15
- Pentose phosphate pathway: 13, 15
- One carbon pool by folate: 13, 8
- Arginine and proline metabolism: 12, 9
- Starch and sucrose metabolism: 12, 12
- Amino sugar and nucleotide sugar metabolism: 11, 8
- Nicotinate and nicotinamide metabolism: 10, 12
- Glycine, serine and threonine metabolism: 10, 10
- Terpenoid backbone biosynthesis: 9, 6
- Folate biosynthesis: 8, 4
- Pantothenate and CoA biosynthesis: 8, 5
- Porphyrin and chlorophyll metabolism: 8, 9
- Peptidoglycan biosynthesis: 8, 7
- Alanine, aspartate and glutamate metabolism: 7, 11
- Ubiquinone and other terpenoid-quinone biosynthesis: 7, 4
- Fructose and mannose metabolism: 6, 6
- Glycerophospholipid metabolism: 6, 5
- Tyrosine metabolism: 5, 5
- Phenylalanine metabolism: 5, 6
- Drug metabolism - other enzymes: 5, 4
- Propanoate metabolism: 5, 6
- Riboflavin metabolism: 5, 4
- Glycerolipid metabolism: 4, 6
- Galactose metabolism: 4, 6
- Streptomycin biosynthesis: 4, 4
- Valine, leucine and isoleucine degradation: 4, 3
- Selenocompound metabolism: 4, 9
- Glyoxylate and dicarboxylate metabolism: 4, 4
- Pyruvate metabolism: 4, 4
- Sphingolipid metabolism: 4, 1
- Drug metabolism - cytochrome P450: 4, 2
- Lysine biosynthesis: 3, 6
- Nitrogen metabolism: 3, 5
- Carbon fixation in photosynthetic organisms: 3, 4
- D-Glutamine and D-glutamate metabolism: 3, 4
- Taurine and hypotaurine metabolism: 3, 2
- Thiamine metabolism: 3, 2
- Valine, leucine and isoleucine biosynthesis: 3, 3
- Methane metabolism: 3, 3
- Aminobenzoate degradation: 3, 2
- Vitamin B6 metabolism: 3, 2
- Citrate cycle (TCA cycle): 2, 3
- Chloroalkane and chloroalkene degradation: 2, 3
- Naphthalene degradation: 2, 2
- Fatty Acid Degradation: 2, 3
- Butanoate metabolism: 2, 2
- Biotin metabolism: 2, 1
- Pentose and glucuronate interconversions: 2, 3
- Aminoacyl-tRNA biosynthesis: 2, 4
- Inositol phosphate metabolism: 2, 1
- D-Alanine metabolism: 2, 3
- Glutathione metabolism: 2, 1
- Cyanoamino acid metabolism: 2, 1
- Carotenoid biosynthesis: 2, 0
- archaetidylserine and archaetidylethanolamine biosynthesis: 2, 0
- pyoverdine I biosynthesis: 2, 0
- hypotaurine degradation: 2, 0
- Biosynthesis of ansamycins: 1, 2
- Limonene and pinene degradation: 1, 1
- Caprolactam degradation: 1, 1
- molybdenum cofactor biosynthesis: 1, 2
- superpathway of seleno-compound metabolism: 1, 2
- Fatty acid elongation: 1, 1
- Chlorocyclohexane and chlorobenzene degradation: 1, 1
- N-Glycan biosynthesis: 1, 2
- Steroid hormone biosynthesis: 1, 1
- Synthesis and degradation of ketone bodies: 1, 1
- S-methyl-5'-thioadenosine degradation III: 1, 1
- Sulfur metabolism: 1, 1
- enterobacterial common antigen biosynthesis: 1, 1
- Histidine metabolism: 1, 1
- Ascorbate and aldarate metabolism: 1, 1
- Phenylpropanoid biosynthesis: 1, 1
- Styrene degradation: 1, 1
- Tryptophan metabolism: 1, 1
- Glycosphingolipid biosynthesis - ganglio series: 1, 1
- Retinol metabolism: 1, 1
- pyruvate to cytochrome bo oxidase electron transfer: 1, 0
- L-proline biosynthesis II (from arginine): 1, 0
- superpathway of ergosterol biosynthesis I: 1, 0
- fructoselysine and psicoselysine degradation: 1, 0
- superpathway of phospholipid biosynthesis I (bacteria): 1, 0
- nitrite-dependent anaerobic methane oxidation: 1, 0
- cellulose degradation I (cellulosome): 1, 0
- nitrogen fixation II (flavodoxin): 1, 0
- L-methionine biosynthesis IV (archaea): 1, 0
- poly(ribitol phosphate) wall teichoic acid biosynthesis I (B. subtilis): 1, 0
- indole-3-acetate degradation: 1, 0
- hydrogen production I: 1, 0
- 1,3-propanediol biosynthesis (engineered): 1, 0
- iron reduction and absorption: 1, 0
- nitrogen fixation I (ferredoxin): 1, 0

Biomass reaction Biomass Reaction: 0.4 Protein biosynthesis + 0.15 RNA transcription + 0.05 DNA replication + 0.05 Lipid + 0.2 Cell Wall polymer + 0.2 Cofactor Pool + 20 H2O + 20 ATP => Biomass + 20 ADP + 20 Phosphate